Histidine metabolism in Enterobacter asburiae LF7a
Subsystem of AGORA 1.03 Enterobacter asburiae LF7a, a genome-scale metabolic model of Enterobacter asburiae LF7a. It holds 18 reactions and 20 genes.

reaction | equation | compartment | EC | gene rule | PMID
ATPPRT: ATP phosphoribosyltransferase | ATP + 5-Phospho-alpha-D-ribose 1-diphosphate → Diphosphate + 1-(5-Phosphoribosyl)-ATP | cytosol | 2.4.2.17 | 640513.3.peg.2939 or 640513.3.peg.2944 | -
PRATPP: phosphoribosyl-ATP pyrophosphatase | H2O + 1-(5-Phosphoribosyl)-ATP → H+ + Diphosphate + 1-(5-Phosphoribosyl)-AMP | cytosol | 3.6.1.31 | g.27062.CDS.2364 and g.27062.CDS.2364 | -
PRAMPC: phosphoribosyl-AMP cyclohydrolase | H2O + 1-(5-Phosphoribosyl)-AMP → 1-(5-Phosphoribosyl)-5-[(5-phosphoribosylamino)methylideneamino]imidazole-4-carboxamide | cytosol | 3.5.4.19 | (g.27062.CDS.2364 and g.27062.CDS.2364) or g.27062.CDS.574 | -
PRMICI: 1-(5-phosphoribosyl)-5-[(5-phosphoribosylamino)methylideneamino)imidazole-4-carboxamide isomerase | 1-(5-Phosphoribosyl)-5-[(5-phosphoribosylamino)methylideneamino]imidazole-4-carboxamide ⇌ 5-[(5-phospho-1-deoxyribulos-1-ylamino)methylideneamino]-1-(5-phosphoribosyl)imidazole-4-carboxamide | cytosol | 5.3.1.16 | g.27062.CDS.2905 | -
IG3PS: Imidazole-glycerol-3-phosphate synthase | L-glutamine + 5-[(5-phospho-1-deoxyribulos-1-ylamino)methylideneamino]-1-(5-phosphoribosyl)imidazole-4-carboxamide → 5-Amino-1-(5-Phospho-D-ribosyl)imidazole-4-carboxamide + D-erythro-1-(Imidazol-4-yl)glycerol 3-phosphate + L-glutamate(1-) + H+ | cytosol | 2.4.2.-, 4.1.3.-, 4.3.2. | 640513.3.peg.2943 | -
IGPDH: imidazoleglycerol-phosphate dehydratase | D-erythro-1-(Imidazol-4-yl)glycerol 3-phosphate → H2O + 3-(Imidazol-4-yl)-2-oxopropyl phosphate | cytosol | 4.2.1.19 | 640513.3.peg.2942 | -
HSTPTr: Histidinol-phosphate aminotransferase (EC 2.6.1.9) | 2-Oxoglutarate + L-Histidinol phosphate ⇌ L-glutamate(1-) + 3-(Imidazol-4-yl)-2-oxopropyl phosphate | cytosol | 2.6.1.9 | 640513.3.peg.2941 | -
HISTP: histidinol-phosphatase | H2O + L-Histidinol phosphate → L-Histidinol + phosphate | cytosol | 3.1.3.15 | 640513.3.peg.2942 | -
HISTD: histidinol dehydrogenase | H2O + L-Histidinol + 2 NAD+ → 3 H+ + L-histidine + 2 NADH | cytosol | 1.1.1.23 | 640513.3.peg.2940 or 640513.3.peg.2946 | -
HISD: Histidase | L-histidine → Ammonium + Urocanate | cytosol | - | g.27062.CDS.1278 | -
URCN: Urocanase | H2O + Urocanate → 4-Imidazolone-5-propanoate | cytosol | 4.2.1.49 | g.27062.CDS.1470 | -
IZPN: Imidazolonepropionase | 4-Imidazolone-5-propanoate + H2O → N-Formimidoyl-L-glutamate + H+ | cytosol | 3.5.2, 3.5.2.7 | g.27062.CDS.1052 or g.27062.CDS.1745 | -
FGLU: formimidoylglutamase | N-Formimidoyl-L-glutamate + H2O + H+ → Formamide + L-glutamate(1-) | cytosol | 3.5.3.8 | g.27062.CDS.1184 or g.27062.CDS.671 | -
GluForTx: Glutamate Formimidoyltransferase | N-Formimidoyl-L-glutamate + H+ + 5,6,7,8-Tetrahydrofolate → 5-Formiminotetrahydrofolate + L-glutamate(1-) | cytosol | 2.1.2.5, 4.3.1.4 | - | -
HISDC: Histidine Decarboxylase | H+ + L-histidine → CO2 + histamium | cytosol | 4.1.1.22, 4.1.1.28 | g.27062.CDS.4109 | -
HISTDOX: L-histidinol:NAD+ oxidoreductase | L-Histidinol + NAD+ ⇌ H+ + L-Histidinal + NADH | cytosol | - | g.27062.CDS.2851 or g.27062.CDS.2851 | -
HISTLOX: L-histidinal:NAD+ oxidoreductase | H2O + L-Histidinal + NAD+ → 2 H+ + L-histidine + NADH | cytosol | - | g.27062.CDS.2851 or g.27062.CDS.2851 | -
IMACTD: Imidazole Acetaldeyde Dehydrogenase | H2O + imidazole-4-acetaldehyde + NAD+ → 2 H+ + imidazol-4-ylacetate + NADH | cytosol | 1.2.1.3 | g.27062.CDS.936 or g.27062.CDS.1870 | -

Genes: 640513.3.peg.2939, 640513.3.peg.2944, g.27062.CDS.1184, g.27062.CDS.671, g.27062.CDS.1278, g.27062.CDS.4109, 640513.3.peg.2940, 640513.3.peg.2946, g.27062.CDS.2851, 640513.3.peg.2942, 640513.3.peg.2941, 640513.3.peg.2943, g.27062.CDS.936, g.27062.CDS.1870, g.27062.CDS.1052, g.27062.CDS.1745, g.27062.CDS.2364, g.27062.CDS.574, g.27062.CDS.2905, g.27062.CDS.1470